1217694.0 (lanl/friendlyNets): superpathway of chorismate metabolism
Organism: Acinetobacter sp. CIP 64.2
7 reactions and 4 genes.
The model file names no subsystems; reactions are grouped by the subsystem or pathway that their identifiers have in BiGG, VMH, KEGG or MetaCyc, so a group may be only a fragment of its pathway.

- 2-Octaprenyl-3-methyl-5-hydroxy-6-methoxy-1,4-benzoquinol + S-Adenosyl-L-methionine ⇌ S-Adenosyl-homocysteine + H+ + Ubiquinol-8 in the cytosol. 5-demethylubiquinone-8 methyltransferase (EC 2.1.1.64), encoded by ENX13076.1 or ENX16354.1.
- 2-Octaprenyl-6-methoxy-1,4-benzoquinol + S-Adenosyl-L-methionine ⇌ 2-Octaprenyl3-methyl-6-methoxy- 1,4-benzoquinol + S-Adenosyl-homocysteine + H+ in the cytosol. 2-Octaprenyl-6-methoxy-benzoquinol methylase (EC 2.1.1.201), encoded by ENX17281.1.
- O2 + 2-Octaprenyl3-methyl-6-methoxy- 1,4-benzoquinol + A(H2) → H2O + 2-Octaprenyl-3-methyl-5-hydroxy-6-methoxy-1,4-benzoquinone + an oxidized electron carrier in the cytosol. 2-octaprenyl-3-methyl-6-methoxy-1,4-benzoquinol hydroxylase (EC 1.14.-.-, 1.14.99.60), no gene assigned.
- S-Adenosyl-L-methionine + 2-Octaprenyl-3-methyl-5-hydroxy-6-methoxy-1,4-benzoquinone → S-Adenosyl-homocysteine + H+ + Ubiquinol-8 in the cytosol. 5-demethylubiquinone-8 methyltransferase (EC 2.1.1.64), no gene assigned.
- H2O + GTP → Formate + H+ + 7,8-Dihydroneopterin 3'-triphosphate in the cytosol. GTP 7,8-8,9-dihydrolase (EC 3.5.4.16), encoded by ENX12685.1.
- 1-4-Dihydroxy-2-naphthoate + Farnesylfarnesylgeraniol → CO2 + PPi + 2-Demethylmenaquinol 8 in the cytosol. 1,4-dihydroxy-2-naphthoate octaprenyltransferase (EC 2.5.1.74), no gene assigned.
- NADPH + O2 + H+ + 2-Octaprenyl-6-methoxyphenol → H2O + NADP + 2-Octaprenyl-6-methoxy-1,4-benzoquinol in the cytosol. 2-OCTAPRENYL-6-METHOXYPHENOL-HYDROX-RXN (EC 1.14.13.-), no gene assigned.

Genes: ENX13076.1, ENX16354.1, ENX12685.1, ENX17281.1